ecoli_k12-draft (kshitijtandon/fisabio-gapseq-workshop): L-aspartate degradation II (aerobic)
Organism: an organism or community that the file does not name
4 reactions and 3 genes.

reaction | equation | compartment | EC | gene rule | PMID
rxn00187_c0: L-Glutamate:ammonia ligase (ADP-forming) | NH3 + ATP + L-Glutamate => Phosphate + H+ + ADP + L-Glutamine | cytosol | 6.3.1.2 | NP_418306.1 | -
rxn00347_c0: L-Aspartate ammonia-lyase | L-Aspartate => NH3 + Fumarate | cytosol | 4.3.1.1 | NP_416128.1 or NP_418562.4 | -
rxn31278_c0: glutamine synthetase, putative | NH3 + ATP + Undecaprenyl-diphospho-N-acetylmuramoyl-(N-acetylglucosamine)-L-alanyl-D-glutamyl-L-lysyl-D-alanyl-D-alanine => Phosphate + H+ + ADP + Undecaprenyl-diphospho-N-acetylmuramoyl-(N-acetylglucosamine)-L-alanyl-D-glutaminyl-L-lysyl-D-alanyl-D-alanine | cytosol | 6.3.1.2 | NP_418306.1 | -
rxn31279_c0: glutamine synthetase, putative | NH3 + ATP + Undecaprenyl-diphospho-N-acetylmuramoyl--N-acetylglucosamine-L-ala-D-glu-meso-2-6-diaminopimeloyl-D-ala-D-ala => Phosphate + H+ + ADP + Undecaprenyl-diphospho-N-acetylmuramoyl-(N-acetylglucosamine)-L-alanyl-D-glutaminyl-meso-2,6-diaminopimeloyl-D-alanyl-D-alanine | cytosol | 6.3.1.2 | NP_418306.1 | -

Genes: NP_418306.1, NP_416128.1, NP_418562.4